One subsystem of AGORA2 Escherichia coli KTE231, a genome-scale metabolic model of Escherichia coli KTE231, version 2.01: 30 reactions and 41 genes.

- L-homoserine + Succinyl-CoA -> CoA + O-Succinyl-L-homoserine in the cytosol. homoserine O-succinyltransferase (EC 2.3.1.46), encoded by 1169323.3.4408.peg.
- L-cysteine + O-Succinyl-L-homoserine <-> L-cystathionine + H+ + Succinate in the cytosol. O-succinylhomoserine lyase reversible (EC 4.2.99.9), encoded by WC9_RS03455 or WP_001309892.1.
- L-cystathionine + H2O -> L-homocysteine + Ammonium + Pyruvate in the cytosol. cystathionine b-lyase (EC 4.4.1.8), encoded by 1169323.3.1741_12.peg.
- S-Adenosyl-L-homocysteine + H2O <-> Adenosine + L-homocysteine in the cytosol. Adenosylhomocysteinase (EC 3.3.1.1), encoded by WP_001351729.1 or WP_001007148.1.
- L-homocysteine + L-serine -> L-cystathionine + H2O in the cytosol. Cystathionine Beta-Synthase (EC 4.2.1.22), encoded by 1169323.3.2616_5.peg or 1169323.3.2623_5.peg.
- 5-Methyltetrahydrofolate + L-homocysteine -> H+ + L-methionine + 5,6,7,8-Tetrahydrofolate in the cytosol. Methionine Synthase (EC 2.1.1.13), encoded by 1169323.3.4414.peg.
- ATP + H2O + L-methionine -> S-Adenosyl-L-methionine + phosphate + Diphosphate in the cytosol. Methionine Adenosyltransferase (EC 2.5.1.6), encoded by WC9_RS08950 or WC9_RS27390.
- 5 Methyltetrahydropteroyltri L glutamate + S-Adenosyl-L-homocysteine + H+ <-> S-Adenosyl-L-methionine + Tetrahydropteroyltri L glutamate in the cytosol. Methyltransferase (EC 2.1.1.-), encoded by WC9_RS04005 or WP_000153949.1.
- S-Adenosyl-L-methionine + (S)-Coclaurine <-> S-Adenosyl-L-homocysteine + H+ + (S)-N-Methylcoclaurine in the cytosol. S-adenosyl-L-methionine:(S)-coclaurine-N-methyltransferase, encoded by WC9_RS16400 or WP_001286583.1.
- S-Adenosyl-L-homocysteine + H2O <-> Adenine + S-Ribosyl-L-homocysteine in the cytosol. S-adenosylhomocysteine nucleosidase reversible (EC 3.2.2.9), encoded by WC9_RS00205 and WC9_RS00205.
- S-Ribosyl-L-homocysteine -> 4,5-dihydroxy-2,3-pentanedione + L-homocysteine in the cytosol. S-ribosylhomocysteine cleavage enzyme (EC 4.4.1.21), encoded by WP_001130211.1 or WC9_RS10305.
- 5 Methyltetrahydropteroyltri L glutamate + L-homocysteine -> L-methionine + Tetrahydropteroyltri L glutamate in the cytosol. 5 methyltetrahydropteroyltriglutamate homocysteine S methyltransferase (EC 2.1.1.14), encoded by 1169323.3.4225_18.peg.
- H2O + L-methionine -> 2-Oxobutanoate + Methanethiol + Ammonium in the cytosol. methionine g lyase (EC 4.4.1.11), encoded by WC9_RS14335.
- H2O + O-Succinyl-L-homoserine <-> 2-Oxobutanoate + H+ + Ammonium + Succinate in the cytosol. O-succinylhomoserine lyase (elimination), reversible (EC 4.2.99.9), encoded by WP_001309892.1 or WC9_RS03455.
- L-methionine <-> 2-Aminobut-2-enoate + Methanethiol in the cytosol. L-methionine methanethiol-lyase, encoded by WC9_RS14335.
- L-Methionine Sulfoxide + Reduced thioredoxin <-> H2O + L-methionine + Oxidized thioredoxin in the cytosol. L-methionine-S-oxide reductase, reversible (EC 1.8.4.13, 1.8.4.14), encoded by WC9_RS02030.
- O-Acetyl-L-serine + Reduced thioredoxin + thiosulfate(2-) <-> Acetate + L-cysteine + H+ + Sulfite + Oxidized thioredoxin in the cytosol. cysteine synthase (Thiosulfate) (EC 2.5.1.47), encoded by WC9_RS11595.
- L-cysteine + H2O -> Hydrogen sulfide + Ammonium + Pyruvate in the cytosol. Cysteine Desulfhydrase (EC 4.4.1.1), encoded by WC9_RS08345.
- O-Acetyl-L-serine + Hydrogen sulfide -> Acetate + L-cysteine + H+ in the cytosol. cysteine synthase (EC 2.5.1.47), encoded by 1169323.3.2616_5.peg or 1169323.3.2623_5.peg.
- 2-Oxoglutarate + L-cysteine <-> L-glutamate + 3-mercaptopyruvate in the cytosol. Cysteine Transaminase (EC 2.6.1.1, 2.6.1.3), encoded by WP_000612044.1.
- 2-keto-4-methylthiobutyrate + L-glutamate -> 2-Oxoglutarate + L-methionine in the cytosol. 2-keto-4-methylthiobutyrate transamination (EC 2.6.1.5, 2.6.1.57), encoded by WC9_RS20835.
- 3-mercaptopyruvate + Sulfite -> Pyruvate + thiosulfate(2-) in the cytosol. 3-Mercaptopyruvate:Cyanide Sulfurtransferase (EC 2.8.1.2), encoded by WC9_RS20015 or WP_000951213.1.
- 3-Sulfolactate <-> H+ + Pyruvate + Sulfite in the cytosol. 3-sulfolactate bisulfite-lyase, encoded by WP_001237796.1 or WC9_RS15660.
- 3-Mercaptolactate + NAD+ <-> H+ + 3-mercaptopyruvate + NADH in the cytosol. 3-Mercaptolactate:NAD+ Oxidoreductase (EC 1.1.1.27), encoded by WC9_RS05355.
- hydrogen cyanide + 3-mercaptopyruvate -> H+ + Pyruvate + thiocyanate in the cytosol. 3-Mercaptopyruvate Sulfurtransferase (EC 2.8.1.2), encoded by WC9_RS20015 or WP_000951213.1.
- O-Acetyl-L-homoserine + L-cysteine -> Acetate + L-cystathionine + H+ in the cytosol. O-Acetyl-L-homoserine succinate-lyase (adding cysteine) (EC 2.5.1.48), encoded by 1169323.3.4340.peg.
- 3 S-Adenosyl-L-methionine <-> 3 5-Methylthioadenosine + 4 H+ + Nicotianamine in the cytosol. S-adenosyl-L-methionine:S-adenosyl-L-methionine 3-amino-3-carboxypropyltransferase, encoded by WC9_RS11595.
- Phosphoadenosine phosphosulfate + Reduced thioredoxin -> 2 H+ + adenosine 3,5-bismonophosphate(4-) + Sulfite + Oxidized thioredoxin in the cytosol. RE3009C, encoded by (WC9_RS09940 and unknown gene) or (WP_000213028.1 or WP_000534641.1 or WP_000526517.1).
- Acetyl-CoA + L-serine -> O-Acetyl-L-serine + CoA in the cytosol. Serine acetyltransferase (EC 2.3.1.30), encoded by 1169323.3.169_4.peg or 1169323.3.3947_1.peg.
- L-serine -> Ammonium + Pyruvate in the cytosol. L-Serine Ammonia-Lyase Ec:4.3.1.17, encoded by WP_000622115.1 or ((WC9_RS09765 or WC9_RS07860 or WC9_RS14855) and (WC9_RS14855 or WC9_RS09765 or WC9_RS07860)).

Subsystem: Methionine and cysteine metabolism